Path2Models BMID000000140998: Glycine, serine and threonine metabolism
Organism: Borrelia turicatae (strain 91E135)
6 reactions and 5 genes.
The model assigns no subsystems; reactions are grouped by the KEGG pathway of their KEGG reaction, so a group may be only a fragment of its pathway. Arrows are two-way because the pipeline did not curate directions.

reaction | equation | compartment | EC | gene rule | PMID
2-Phospho-D-glycerate 2,3-phosphomutase | 3-phospho-D-glycerate ⇌ 2-phospho-D-glycerate | intracellular | 5.4.2.1, 5.4.2.4 | BT0658 or MetaCyc_GJ88_658_MONOMER | -
L-serine hydro-lyase (adding homocysteine; L-cystathionine-forming) | H2O + L-cystathionine dizwitterion ⇌ homocysteine zwitterion + L-serine | intracellular | 4.2.1.22 | - | -
5,10-Methylenetetrahydrofolate:glycine hydroxymethyltransferase | (6R)-5,10-methylenetetrahydrofolate + H2O + glycine ⇌ L-serine + (6S)-5,6,7,8-tetrahydrofolate | intracellular | 2.1.2.1 | BT0601 or MetaCyc_GJ88_599_MONOMER | -
L-Serine:glyoxylate aminotransferase | L-serine + glyoxylate ⇌ glycine + 3-hydroxypyruvate | intracellular | 2.6.1.45 | BT0601 | -
S-aminomethyldihydrolipoylprotein:(6S)-tetrahydrofolate aminomethyltransferase (ammonia-forming) | NH4(+) + dihydrolipoylprotein + (6R)-5,10-methylenetetrahydrofolate ⇌ (6S)-5,6,7,8-tetrahydrofolate + S(8)-aminomethyldihydrolipoylprotein | intracellular | 2.1.2.10 | BT0601 | -
L-cystathionine cysteine-lyase (deaminating; 2-oxobutanoate-forming) | H2O + L-cystathionine dizwitterion ⇌ NH4(+) + 2-oxobutanoate + L-cysteine zwitterion | intracellular | 4.4.1.1 | MetaCyc_GJ88_81_MONOMER | -